Transport, ER membrane to vacuolar membrane in Yarrowia lipolytica
Subsystem of iYali_411 (rhto-GEM), a genome-scale metabolic model of Yarrowia lipolytica. It holds 7 reactions.

1. phosphatidate transport, ER membrane-vacuolar membrane
   phosphatidate [endoplasmic reticulum membrane] ⇌ phosphatidate [vacuolar membrane]
   Note: Collapsed lipid metabolism

2. 1-phosphatidyl-1D-myo-inositol transport, ER membrane-vacuolar membrane
   1-phosphatidyl-1D-myo-inositol [endoplasmic reticulum membrane] ⇌ 1-phosphatidyl-1D-myo-inositol [vacuolar membrane]
   Note: Collapsed lipid metabolism

3. phosphatidyl-L-serine transport, ER membrane-vacuolar membrane
   phosphatidyl-L-serine [endoplasmic reticulum membrane] ⇌ phosphatidyl-L-serine [vacuolar membrane]
   Note: Collapsed lipid metabolism

4. phosphatidylethanolamine transport, vacuolar membrane-ER membrane
   phosphatidylethanolamine [vacuolar membrane] ⇌ phosphatidylethanolamine [endoplasmic reticulum membrane]
   Note: Collapsed lipid metabolism

5. 1-phosphatidyl-1D-myo-inositol 3-phosphate transport, vacuolar membrane-ER membrane
   1-phosphatidyl-1D-myo-inositol 3-phosphate [vacuolar membrane] ⇌ 1-phosphatidyl-1D-myo-inositol 3-phosphate [endoplasmic reticulum membrane]
   Note: Collapsed lipid metabolism

6. 1-phosphatidyl-1D-myo-inositol 3-phosphate transport, vacuolar membrane-Golgi membrane
   1-phosphatidyl-1D-myo-inositol 3-phosphate [vacuolar membrane] ⇌ 1-phosphatidyl-1D-myo-inositol 3-phosphate [Golgi membrane]
   Note: Collapsed lipid metabolism

7. 1-phosphatidyl-1D-myo-inositol 3,5-bisphosphate transport, vacuolar membrane-cell envelope
   1-phosphatidyl-1D-myo-inositol 3,5-bisphosphate [vacuolar membrane] ⇌ 1-phosphatidyl-1D-myo-inositol 3,5-bisphosphate [cell envelope]
   Note: Collapsed lipid metabolism